Fatty Acid Metabolism in an organism or community that the file does not name
Subsystem of CA2 (SystemsBioinformatics/pub-data), a genome-scale metabolic model of an organism or community that the file does not name. It holds 6 reactions and 3 genes.
The model file names no subsystems; reactions are grouped by the subsystem or pathway that their identifiers have in BiGG, VMH, KEGG or MetaCyc, so a group may be only a fragment of its pathway.

reaction | equation | compartment | EC | gene rule | PMID
R_FAO1: Fatty acid oxidation (tetradecanoate) | ATP + 6 H2O + 6 NAD+ + 7 CoA + Tetradecanoate (n-C14:0) + 6 FAD => 6 H+ + 6 NADH + AMP + Diphosphate + 7 Acetyl-CoA + 6 FADH2 | cytosol | - | BP0217 or BP2811 | -
R_FAO10: FAO10 | ATP + 8 H2O + 8 NAD+ + 9 CoA + Octadecenoate (n-C18:1) + 7 FAD => 8 H+ + 8 NADH + AMP + Diphosphate + 9 Acetyl-CoA + 7 FADH2 | cytosol | - | BP0217 | -
R_FAO11: FAO11 | ATP + 7 H2O + 7 NAD+ + 8 CoA + Hexadecenoate (n-C16:1) + 6 FAD => 7 H+ + 7 NADH + AMP + Diphosphate + 8 Acetyl-CoA + 6 FADH2 | cytosol | - | BP0217 | -
R_FAO2: Fatty acid oxidation (n-C16:0) | ATP + 7 H2O + 7 NAD+ + 8 CoA + Hexadecanoate (n-C16:0) + 7 FAD => 7 H+ + 7 NADH + AMP + Diphosphate + 8 Acetyl-CoA + 7 FADH2 | cytosol | - | BP0217 or BP2811 | -
R_FAO3: Fatty acid oxidation (octadecanoate) | ATP + 8 H2O + 8 NAD+ + 9 CoA + Octadecanoate (n-C18:0) + 8 FAD => 8 H+ + 8 NADH + AMP + Diphosphate + 9 Acetyl-CoA + 8 FADH2 | cytosol | - | BP0217 or BP2811 | -
R_PLCD: PLCD | H2O + Phosphatidyl 1D myo inositol => 1,2-Diacyl-sn-glycerol (dihexadecanoyl, n-C16:0) + H+ + 1D-myo-Inositol 1-phosphate | cytosol | - | BP2337 | -

Genes: BP0217, BP2811, BP2337